Fatty Acid Biosynthesis (SMP0446653)

Organism: Escherichia coli (strain ATCC 55124 / KO11)
Category: Metabolite Pathway / Metabolic

Summary:
The fatty acid biosynthesis starts from acetyl-CoA reacting either with a holo-[acp] through a 3-oxoacyl-[acp] synthase 3 resulting in an acetyl-[acp] or react with hydrogen carbonate through an ATP driven acetyl-CoA carboxylase resulting in a malonyl-CoA. Malonyl-CoA reacts with a holo-acp] through a malonyl-CoA-ACP transacylase resulting in a malonyl-[acp]. This compound can react with a KASI protein resulting in an acetyl-[acp]. A malonyl-[acp] can also react with an acetyl-[acp] through KASI and KASII or with acetyl-CoA through a beta-ketoacyl-ACP synthase to produce an acetoacetyl-[acp]. An acetoacetyl-[acp] is also known as a 3-oxoacyl-[acp]. A 3-oxoacyl-[acp] is reduced through a NDPH mediated 3-oxoacyl-[acp] reductase resulting in a (3R)-3-hydroxyacyl-[acp] (R3 hydroxydecanoyl-[acp]) which can either join the fatty acid metabolism, be dehydrated by an 3R-hydroxymyristoyl-[acp] dehydratase to produce a trans-2-enoyl-[acp] or be dehydrated by a hydroxydecanoyl-[acp] to produce a trans-delta2 decenoyl-[acp]. Trans-2-enoyl-[acp] is reduced by a NADH driven enoyl-[acp] reductase resulting in a 2,3,4-saturated fatty acyl-[acp]. This product then reacts with malonyl-[acp] through KASI and KASII resulting in a holo-acyl carrier protein and a 3- oxoacyl-[acp]. Trans-delta2 decenoyl-[acp] reacts with a 3-hydroxydecanoyl-[acp] dehydrase producing a cis-delta 3-decenoyl-ACP. This product then reacts with KASI to produce a 3-oxo-cis-delta5-dodecenoyl-[acp], which in turn is reduced by a NADPH driven 3-oxoacyl-[acp] resulting in a 3R-hydroxy cis delta5-dodecenoyl-acp. This product is dehydrated by a (3R)-hydroxymyristoyl-[acp] dehydratase resulting in a trans-delta 3- cis-delta 5-dodecenoyl-[acp] which in turn is reduced by a NADH driven enoyl-[acp] reductase resulting in a cis-delta5-dodecenoyl-acp which becomes a metabolite of fatty acid metabolism

References:
PMID 1355089, PMID 9339543, PMID 9278503, PMID 3040739, PMID 3040734, PMID 9205837, PMID 1682920, PMID 1370469, PMID 2660106, PMID 2575489, PMID 1339356, PMID 1314802, PMID 7700236, PMID 3076376, PMID 7768872, PMID 3549687, PMID 9013860, PMID 3277952